L_lactis_310 (DriesClose/Validation-PaRMMoSaHN): L-tryptophan degradation X (mammalian, via tryptamine)
Organism: an organism or community that the file does not name
43 reactions and 2 genes.

1. 2,5-dioxopentanoate:NADP+ 5-oxidoreductase (rxn00196_c0), EC 1.2.1.3, 1.1.1.70
   H2O + NADP + 2,5-Dioxopentanoate <=> 2 H+ + 2-Oxoglutarate + NADPH  (cytosol)
   Genes: MAHDIM_12250

2. Acetaldehyde:NAD+ oxidoreductase (rxn00506_c0), EC 1.2.1.3, 1.1.1.70
   H2O + NAD + Acetaldehyde => 2 H+ + NADH + Acetate  (cytosol)
   Genes: MAHDIM_12250

3. 3-aminopropanal:NAD+ oxidoreductase (rxn00653_c0), EC 1.2.1.3, 1.1.1.70
   2 H+ + NADH + beta-Alanine <=> H2O + NAD + 3-Aminopropanal  (cytosol)
   Genes: MAHDIM_12250

4. D-Glyceraldehyde:NAD+ oxidoreductase (rxn01286_c0), EC 1.2.1.3, 1.1.1.70
   H2O + NAD + D-Glyceraldehyde => 2 H+ + NADH + Glycerate  (cytosol)
   Genes: MAHDIM_12250

5. 4-Aminobutyraldehyde:NAD+ oxidoreductase (rxn01459_c0), EC 1.2.1.3, 1.1.1.70
   H2O + NADP + 4-Aminobutanal => 2 H+ + NADPH + GABA  (cytosol)
   Genes: MAHDIM_12250

6. Tryptamine:oxygen oxidoreductase(deaminating)(flavin-containing) (rxn01564_c0), EC 1.4.3.4, 1.4.3.9
   H2O + O2 + Tryptamine => NH3 + H2O2 + Indoleacetaldehyde  (cytosol)
   Genes: MAHDIM_01715

7. Indole-3-acetaldehyde:NAD+ oxidoreductase (rxn01937_c0), EC 1.2.1.3, 1.1.1.70
   H2O + NAD + Indoleacetaldehyde <=> 2 H+ + NADH + Indoleacetate  (cytosol)
   Genes: MAHDIM_12250

8. indole-3-ethanol:NADP+ oxidoreductase (rxn01939_c0), EC 1.1.1.2
   NADP + Tryptophol <=> H+ + NADPH + Indoleacetaldehyde  (cytosol)
   Genes: MAHDIM_12250

9. Tyramine:oxygen oxidoreductase(deaminating)(flavin-containing) (rxn01715_c0), EC 1.4.3.4, 1.4.3.9
   H2O + O2 + Tyramine => NH3 + H2O2 + 4-Hydroxyphenylacetaldehyde  (cytosol)
   Genes: MAHDIM_01715

10. Aminoacetone:oxygen oxidoreductase(deaminating)(flavin-containing) (rxn01833_c0), EC 1.4.3.4, 1.4.3.9
   H2O + O2 + Aminoacetone => NH3 + H2O2 + 2-Oxopropanal  (cytosol)
   Genes: MAHDIM_01715

11. ALDEHYDE DEHYDROGENASE (rxn38862_c0), EC 1.2.1.3, 1.1.1.70
   H2O + NAD + 2-Oxopropanal => 2 H+ + Pyruvate + NADH  (cytosol)
   Genes: MAHDIM_12250

12. 4-[(1R)-2-Amino-1-hydroxyethyl]-1,2-benzenediol:oxygen oxidoreductase(deaminating)(flavin-containing) (rxn01836_c0), EC 1.4.3.4, 1.4.3.9
   H2O + O2 + Arterenol => NH3 + H2O2 + 3,4-Dihydroxymandelaldehyde  (cytosol)
   Genes: MAHDIM_01715

13. 3,4-Dihydroxymandelaldehyde:NAD+ oxidoreductase (rxn03335_c0), EC 1.2.1.3, 1.1.1.70
   H2O + NAD + 3,4-Dihydroxymandelaldehyde <=> 2 H+ + NADH + Dihydroxymandelic acid  (cytosol)
   Genes: MAHDIM_12250

14. 4-aminobutanal:NAD+ 1-oxidoreductase (rxn01851_c0), EC 1.2.1.3, 1.1.1.70
   H2O + NAD + 4-Aminobutanal => 2 H+ + NADH + GABA  (cytosol)
   Genes: MAHDIM_12250

15. Phenethylamine:oxygen oxidoreductase (deaminating) (rxn01903_c0), EC 1.4.3.4, 1.4.3.9
   H2O + O2 + Phenethylamine => NH3 + H2O2 + alpha-Tolualdehyde  (cytosol)
   Genes: MAHDIM_01715

16. 5-Hydroxytryptamine:oxygen oxidoreductase(deaminating)(flavin-containing) (rxn02081_c0), EC 1.4.3.4, 1.4.3.9
   H2O + O2 + Serotonin => NH3 + H2O2 + 5-Hydroxyindoleacetaldehyde  (cytosol)
   Genes: MAHDIM_01715

17. 5-Hydroxyindoleacetaldehyde:NAD+ oxidoreductase (rxn03354_c0), EC 1.2.1.3, 1.1.1.70
   H2O + NAD + 5-Hydroxyindoleacetaldehyde <=> 2 H+ + NADH + 5-Hydroxyindoleacetate  (cytosol)
   Genes: MAHDIM_12250

18. 4-[(1R)-1-Hydroxy-2-(methylamino)ethyl]-1,2-benzenediol:oxygen oxidoreductase(deaminating)(flavin-containing) (rxn02087_c0), EC 1.4.3.4, 1.4.3.9
   H2O + O2 + L-Adrenaline => H2O2 + Methanamine + 3,4-Dihydroxymandelaldehyde  (cytosol)
   Genes: MAHDIM_01715

19. 2-Propyn-1-al:NAD+ oxidoreductase (rxn02106_c0), EC 1.2.1.3, 1.1.1.70
   H2O + NAD + 2-Propyn-1-al <=> 2 H+ + NADH + Propynoate  (cytosol)
   Genes: MAHDIM_12250

20. D-Glucuronolactone:NAD+ oxidoreductase (rxn02122_c0), EC 1.2.1.3, 1.1.1.70
   2 H2O + NAD + Glucurone => 3 H+ + NADH + D-Glucarate  (cytosol)
   Genes: MAHDIM_12250

21. 4-Trimethylammoniobutanal:NAD+ 1-oxidoreductase (rxn02350_c0), EC 1.2.1.3, 1.1.1.70
   H2O + NAD + 4-Trimethylammoniobutanal <=> 2 H+ + NADH + gamma-butyrobetaine  (cytosol)
   Genes: MAHDIM_12250

22. (S)-Methylmalonate semialdehyde:NAD+ oxidoreductase (rxn02729_c0), EC 1.2.1.3, 1.1.1.70
   H2O + NAD + 3-Oxo-2-methylpropanoate <=> 2 H+ + NADH + Methylmalonate  (cytosol)
   Genes: MAHDIM_12250

23. N-Acetylputrescine:oxygen oxidoreductase(deaminating)(flavin-containing) (rxn02826_c0), EC 1.4.3.4, 1.4.3.9
   H2O + O2 + N-Acetylputrescine => NH3 + H2O2 + N4-Acetylaminobutanal  (cytosol)
   Genes: MAHDIM_01715

24. N4-Acetylaminobutanal:NAD+ oxidoreductase (rxn03423_c0), EC 1.2.1.3, 1.1.1.70
   H2O + NAD + N4-Acetylaminobutanal <=> 2 H+ + NADH + 4-Acetamidobutanoate  (cytosol)
   Genes: MAHDIM_12250

25. Imidazole acetaldehyde:NAD+ oxidoreductase (rxn02853_c0), EC 1.2.1.3, 1.1.1.70
   H2O + NAD + Imidazole acetaldehyde <=> 2 H+ + NADH + 4-Imidazoleacetate  (cytosol)
   Genes: MAHDIM_12250

26. 4-(2-Aminoethyl)-1,2-benzenediol:oxygen oxidoreductase(deaminating)(flavin-containing) (rxn02993_c0), EC 1.4.3.4, 1.4.3.9
   H2O + O2 + Dopamine => NH3 + H2O2 + Protocatechuatealdehyde  (cytosol)
   Genes: MAHDIM_01715

27. 3,4-Dihydroxyphenylacetaldehyde:NAD+ oxidoreductase (rxn02364_c0), EC 1.2.1.3, 1.1.1.70
   H2O + NAD + Protocatechuatealdehyde <=> 2 H+ + NADH + Homoprotocatechuate  (cytosol)
   Genes: MAHDIM_12250

28. 3alpha,7alpha-Dihydroxy-5beta-cholestan-26-al:NAD+ oxidoreductase (rxn03106_c0), EC 1.2.1.3, 1.1.1.70
   H2O + NAD + 3alpha,7alpha-Dihydroxy-5beta-cholestan-26-al <=> 2 H+ + NADH + 3alpha,7alpha-Dihydroxy-5beta-cholestanate  (cytosol)
   Genes: MAHDIM_12250

29. N-Methylhistamine:oxygen oxidoreductase (deaminating) (copper-containing) (rxn03195_c0), EC 1.4.3.4, 1.4.3.9
   H2O + O2 + 3-Methylhistamine => NH3 + H2O2 + Methylimidazoleacetaldehyde  (cytosol)
   Genes: MAHDIM_01715

30. 3-Methoxytyramine:oxygen oxidoreductase (deaminating) (copper-containing) (rxn03342_c0), EC 1.4.3.4, 1.4.3.9
   H2O + O2 + 3-Methoxytyramine => NH3 + H2O2 + 3-Methoxy-4-hydroxyphenylacetaldehyde  (cytosol)
   Genes: MAHDIM_01715

31. L-Normetanephrine:oxygen oxidoreductase (deaminating) (copper-containing) (rxn03345_c0), EC 1.4.3.4, 1.4.3.9
   H2O + O2 + L-Normetanephrine => NH3 + H2O2 + 3-Methoxy-4-hydroxyphenylglycolaldehyde  (cytosol)
   Genes: MAHDIM_01715

32. 3-Methoxy-4-hydroxyphenylglycolaldehyde:NAD+ oxidoreductase (rxn03343_c0), EC 1.2.1.3, 1.1.1.70
   H2O + NAD + 3-Methoxy-4-hydroxyphenylglycolaldehyde <=> 2 H+ + NADH + Vanillylmandelic acid  (cytosol)
   Genes: MAHDIM_12250

33. L-Metanephrine:oxygen oxidoreductase (deaminating) (flavin-containing) (rxn03346_c0), EC 1.4.3.4, 1.4.3.9
   H2O + O2 + L-Metanephrine => H2O2 + Methanamine + 3-Methoxy-4-hydroxyphenylglycolaldehyde  (cytosol)
   Genes: MAHDIM_01715

34. 3-Hydroxykynurenamine:oxygen oxidoreductase(deaminating)(flavin-containing) (rxn03358_c0), EC 1.4.3.4, 1.4.3.9
   O2 + 3-Hydroxykynurenamine => NH3 + H2O2 + Quinoline-4,8-diol  (cytosol)
   Genes: MAHDIM_01715

35. 5-Hydroxykynurenamine:oxygen oxidoreductase(deaminating)(flavin-containing) (rxn03359_c0), EC 1.4.3.4, 1.4.3.9
   O2 + 5-Hydroxykynurenamine => NH3 + H2O2 + Quinoline-4,6-diol  (cytosol)
   Genes: MAHDIM_01715

36. Chloroacetaldehyde:NAD+ oxidoreductase (rxn03598_c0), EC 1.2.1.3, 1.1.1.70
   H2O + NAD + 2-Chloroethanal <=> 2 H+ + NADH + Chloroacetic acid  (cytosol)
   Genes: MAHDIM_12250

37. Aldehyde:NAD+ oxidoreductase (rxn04234_c0), EC 1.2.1.3, 1.1.1.70
   H2O + NAD + Perillaldehyde <=> 2 H+ + NADH + Perillic acid  (cytosol)
   Genes: MAHDIM_12250

38. 1-octanal dehydrogenase (NAD+) (rxn09975_c0), EC 1.2.1.3, 1.1.1.70
   H2O + NAD + octanal <=> 2 H+ + NADH + octanoate  (cytosol)
   Genes: MAHDIM_12250

39. fatty aldehyde dehydrogenase (rxn19124_c0), EC 1.2.1.3, 1.1.1.70
   H2O + NAD + 1-Octanal <=> 2 H+ + NADH + octanoate  (cytosol)
   Genes: MAHDIM_12250

40. didemethylcitalopram:oxygen oxidoreductase(deaminating)(flavin-containing) (rxn11875_c0), EC 1.4.3.4, 1.4.3.9
   H2O + O2 + Didemethylcitalopram => NH3 + H2O2 + Citalopram aldehyde  (cytosol)
   Genes: MAHDIM_01715

41. Citalopram:oxygen oxidoreductase(deaminating)(flavin-containing) (rxn12038_c0), EC 1.4.3.4, 1.4.3.9
   H2O + O2 + Citalopram => H2O2 + Citalopram aldehyde + (CH3)2NH  (cytosol)
   Genes: MAHDIM_01715

42. Demethylcitalopram:oxygen oxidoreductase(deaminating)(flavin-containing) (rxn12039_c0), EC 1.4.3.4, 1.4.3.9
   H2O + O2 + Demethylcitalopram => H2O2 + Methanamine + Citalopram aldehyde  (cytosol)
   Genes: MAHDIM_01715

43. 3-Butyn-1-al:NAD+ oxidoreductase (rxn33160_c0), EC 1.2.1.3, 1.1.1.70
   H2O + NAD + 3-Butyn-1-al <=> 2 H+ + NADH + 3-Butynoate  (cytosol)
   Genes: MAHDIM_12250

Genes: MAHDIM_12250, MAHDIM_01715